Alanine and aspartate metabolism in Lactobacillus coleohominis 101-4-CHN
Subsystem of AGORA 1.03 Lactobacillus coleohominis 101-4-CHN, a genome-scale metabolic model of Lactobacillus coleohominis 101-4-CHN. It holds 8 reactions and 8 genes.

- L-alanine <=> D-alanine in the cytosol. Alanine Racemase (EC 5.1.1.1), encoded by 575594.3.peg.1469.
- 2 D-alanine + ATP => ADP + D-Alanyl-D-alanine + H+ + phosphate in the cytosol. D-alanine--D-alanine ligase (EC 6.3.2.4), encoded by unknown gene.
- N-acetyl-L-aspartate(2-) + H2O => acetate + L-aspartate(1-) in the cytosol. N-Acetyl-L-Aspartate Amidohydrolase (EC 3.5.1.14, 3.5.1.15), encoded by g.2455.peg.34.
- L-aspartate(1-) + ATP + L-glutamine + H2O => AMP + L-asparagine + L-glutamate(1-) + H+ + Diphosphate in the cytosol. Asparagine Synthase (Glutamine-Hydrolysing) (EC 6.3.5.4), encoded by 575594.3.peg.100.
- L-asparagine + H2O => L-aspartate(1-) + Ammonium in the cytosol. L-Asparagine Amidohydrolase / Cyanoamino Acid Metabolism / Nitrogen Metabolism Ec:3.5.1.1 Ec:3.5.1.38, encoded by 575594.3.peg.324.
- L-aspartate(1-) + ATP + Ammonium => AMP + L-asparagine + H+ + Diphosphate in the cytosol. asparagine synthetase (EC 6.3.1.1, 6.3.5.4), encoded by 575594.3.peg.1416.
- L-aspartate(1-) => Fumarate + Ammonium in the cytosol. L-aspartase (EC 4.3.1.1), encoded by 575594.3.peg.101 or 575594.3.peg.181.
- 2-Oxoglutarate + L-aspartate(1-) <=> L-glutamate(1-) + Oxaloacetate in the cytosol. Aspartate Transaminase (EC 2.6.1.1), encoded by 575594.3.peg.1573.